SRR9205964.asm1 (Gibbons-Lab/2021_microbiome_course_data): Lipids
Organism: an organism or community that the file does not name
5 reactions and 6 genes.
The model file names no subsystems; reactions are grouped by the subsystem or pathway that their identifiers have in BiGG, VMH, KEGG or MetaCyc, so a group may be only a fragment of its pathway.

reaction | equation | compartment | EC | gene rule | PMID
Acetyl CoA C acyltransferase  decanoyl CoA | Acetyl-CoA + Decanoyl CoA ⇌ 3-Oxododecanoyl-CoA + CoA | cytosol | 2.3.1.16 | - | -
Acyl CoA dehydrogenase  2 methylbutnoyl CoA | 2 2-Methylbutanoyl-CoA + O2 → 2 Trans-2-Methylbut-2-enoyl-CoA + 2 H2O | cytosol | 1.3.99.2 | k141_60_154 | -
Acyl CoA dehydrogenase  decanoyl CoA | Decanoyl CoA + NAD+ ⇌ Trans-Dec-2-enoyl-CoA + H+ + NADH | cytosol | 1.3.99.3 | k141_60_154 | -
Acyl-CoA dehydrogenase (hexadecanoyl-CoA) | NAD+ + Palmitoyl-CoA (n-C16:0CoA) ⇌ H+ + Trans-Hexadec-2-enoyl-CoA + NADH | cytosol | - | k141_60_154 | -
B-ketoacyl synthetase (n-C14:0) | Acetyl-CoA + 17 H+ + 6 Malonyl CoA + 12 NADPH → 6 CO2 + 7 CoA + 5 H2O + 12 NADP+ + Tetradecanoate (n-C14:0) | cytosol | 2.3.1.41 | (k141_13_22 and k141_29_24 and k141_42_57 and k141_62_2) or (k141_13_22 and k141_29_24 and k141_3_165 and k141_42_57 and k141_62_2) | -

Genes: k141_60_154, k141_13_22, k141_29_24, k141_42_57, k141_62_2, k141_3_165